One subsystem of NFructModel (HelgeMonsson/MasterThesis), a genome-scale metabolic model of Escherichia coli str. K-12 substr. MG1655: 221 reactions and 186 genes (part 1 of 2).
The model file names no subsystems; reactions are grouped by the subsystem or pathway that their identifiers have in BiGG, VMH, KEGG or MetaCyc, so a group may be only a fragment of its pathway.

1. P-aminobenzoyl-glutamate hydrolase
   4-aminobenzoyl-glutamate + H2O <=> 4-Aminobenzoate + L-Glutamate  (cytosol)
   Genes: abgB [b1337] and abgA [b1338]

2. Dihydropteroate synthase, EC 2.5.1.15
   4-Aminobenzoate + 6-hydroxymethyl-dihydropterin pyrophosphate => Dihydropteroate + Diphosphate  (cytosol)
   Genes: folP [b3177]

3. Dihydrofolate synthase, EC 6.3.2.12, 6.3.2.17
   ATP + Dihydropteroate + L-Glutamate => ADP + 7,8-Dihydrofolate + H+ + Phosphate  (cytosol)
   Genes: folC [b2315]

4. Dihydrofolate reductase, EC 1.5.1.3
   7,8-Dihydrofolate + H+ + Nicotinamide adenine dinucleotide phosphate - reduced <=> Nicotinamide adenine dinucleotide phosphate + 5,6,7,8-Tetrahydrofolate  (cytosol)
   Genes: folM [b1606] or folA [b0048]

5. Gamma-glutamylcysteine synthetase, EC 6.3.2.2
   ATP + L-Cysteine + L-Glutamate => ADP + Gamma-L-Glutamyl-L-cysteine + H+ + Phosphate  (cytosol)
   Genes: gshA [b2688]

6. Glutathione synthetase, EC 6.3.2.3
   ATP + Gamma-L-Glutamyl-L-cysteine + Glycine => ADP + Reduced glutathione + H+ + Phosphate  (cytosol)
   Genes: gshB [b2947]

7. Formaldehyde glutathione ligase (spontaneous), EC 4.4.1.22
   Formaldehyde + Reduced glutathione <=> Hydroxymethylglutathione  (cytosol)
   Genes: none (spontaneous)

8. Formaldehyde dehydrogenase, EC 1.1.1, 1.1.1.284
   Hydroxymethylglutathione + Nicotinamide adenine dinucleotide <=> S-Formylglutathione + H+ + Nicotinamide adenine dinucleotide - reduced  (cytosol)
   Genes: frmA [b0356]

9. S-Formylglutathione hydralase, EC 3.1.2.12
   S-Formylglutathione + H2O => Formate + Reduced glutathione + H+  (cytosol)
   Genes: yeiG [b2154] or frmB [b0355]

10. Glutathione oxidoreductase, EC 1.8.1.7
   Oxidized glutathione + H+ + Nicotinamide adenine dinucleotide phosphate - reduced <=> 2 Reduced glutathione + Nicotinamide adenine dinucleotide phosphate  (cytosol)
   Genes: gor [b3500]

11. Glutamyl-tRNA synthetase, EC 6.1.1, 6.1.1.17, 6.1.1.24
   ATP + L-Glutamate + TRNA (Glu) => AMP + L-Glutamyl-tRNA(Glu) + Diphosphate  (cytosol)
   Genes: gltX [b2400]

12. Glutamyl-tRNA reductase, EC 1.2.1.70
   L-Glutamyl-tRNA(Glu) + H+ + Nicotinamide adenine dinucleotide phosphate - reduced => L-Glutamate 1-semialdehyde + Nicotinamide adenine dinucleotide phosphate + TRNA (Glu)  (cytosol)
   Genes: hemA [b1210]

13. Glutamate-1-semialdehyde aminotransferase, EC 5.4.3.8
   L-Glutamate 1-semialdehyde <=> 5-Amino-4-oxopentanoate  (cytosol)
   Genes: hemL [b0154]

14. Porphobilinogen synthase, EC 4.2.1.24
   2 5-Amino-4-oxopentanoate => 2 H2O + H+ + Porphobilinogen  (cytosol)
   Genes: hemB [b0369]

15. Hydroxymethylbilane synthase, EC 2.5.1.61, 4.3.1.8
   H2O + 4 Porphobilinogen => Hydroxymethylbilane + 4 Ammonium  (cytosol)
   Genes: hemC [b3805]

16. Uroporphyrinogen-III synthase, EC 4.2.1.75
   Hydroxymethylbilane => H2O + Uroporphyrinogen III  (cytosol)
   Genes: hemD [b3804]

17. Uroporphyrinogen methyltransferase, EC 2.1.1.107
   2 S-Adenosyl-L-methionine + Uroporphyrinogen III => 2 S-Adenosyl-L-homocysteine + Dihydrosirohydrochlorin + H+  (cytosol)
   Genes: cysG [b3368]

18. Sirohydrochlorin dehydrogenase (NAD), EC 1.3.1.76
   Dihydrosirohydrochlorin + Nicotinamide adenine dinucleotide => H+ + Nicotinamide adenine dinucleotide - reduced + Sirohydrochlorin  (cytosol)
   Genes: cysG [b3368]

19. Sirohydrochlorin ferrochelatase, EC 4.99.1.4
   Fe2+ + Sirohydrochlorin => 3 H+ + Siroheme  (cytosol)
   Genes: cysG [b3368]

20. Uroporphyrinogen decarboxylase (uroporphyrinogen III), EC 4.1.1.37
   4 H+ + Uroporphyrinogen III => 4 CO2 + Coproporphyrinogen III  (cytosol)
   Genes: hemE [b3997]

21. Coproporphyrinogen oxidase (O2 required), EC 1.3.3.3
   Coproporphyrinogen III + 2 H+ + O2 => 2 CO2 + 2 H2O + Protoporphyrinogen IX  (cytosol)
   Genes: hemF [b2436]

22. Protoporphyrinogen oxidase (aerobic), EC 1.3.3.4
   1.5 O2 + Protoporphyrinogen IX => 3 H2O + Protoporphyrin  (cytosol)
   Genes: hemG [b3850]

23. Ferrochelatase, EC 4.99.1.1
   Fe2+ + Protoporphyrin => 2 H+ + Protoheme  (cytosol)
   Genes: hemH [b0475] or yfeX [b2431] or efeB [b1019]

24. Heme O synthase, EC 2.5.1.-
   Farnesyl diphosphate + H2O + Protoheme => Heme O + Diphosphate  (cytosol)
   Genes: cyoE [b0428]

25. Protoporphyrinogen oxidase (anaerobic), EC 1.3.3.4
   3 Fumarate + Protoporphyrinogen IX => Protoporphyrin + 3 Succinate  (cytosol)
   Genes: hemG [b3850]

26. Oxygen Independent coproporphyrinogen-III oxidase, EC 1.3.98.3, 1.3.99.22
   2 S-Adenosyl-L-methionine + Coproporphyrinogen III => 2 CO2 + 2 5'-Deoxyadenosine + 2 L-Methionine + Protoporphyrinogen IX  (cytosol)
   Genes: hemN [b3867]

27. 5'-deoxyadenosine nuclosidase
   5'-Deoxyadenosine + H2O => 5'-deoxyribose + Adenine  (cytosol)
   Genes: mtn [b0159]

28. O-Phospho-4-hydroxy-L-threonine:2-oxoglutarate aminotransferase, EC 2.6.1.52
   L-Glutamate + 2-Oxo-3-hydroxy-4-phosphobutanoate <=> 2-Oxoglutarate + O-Phospho-4-hydroxy-L-threonine  (cytosol)
   Genes: serC [b0907]

29. 2-succinyl-5-enolpyruvyl-6-hydroxy-3-cyclohexene-1-carboxylate synthase, EC 2.2.1.9
   2-Oxoglutarate + H+ + Isochorismate => 2-succinyl-5-enolpyruvyl-6-hydroxy-3-cyclohexene-1-carboxylate + CO2  (cytosol)
   Genes: menD [b2264]

30. 2-succinyl-6-hydroxy-2,4-cyclohexadiene 1-carboxylate synthase, EC 4.2.99.20
   2-succinyl-5-enolpyruvyl-6-hydroxy-3-cyclohexene-1-carboxylate => 2-Succinyl-6-hydroxy-2,4-cyclohexadiene-1-carboxylate + Pyruvate  (cytosol)
   Genes: menH [b2263]

31. O-succinylbenzoate-CoA synthase, EC 4.2.1.113
   2-Succinyl-6-hydroxy-2,4-cyclohexadiene-1-carboxylate => H2O + O-Succinylbenzoate  (cytosol)
   Genes: menC [b2261]

32. O-succinylbenzoate-CoA ligase, EC 6.2.1.26
   ATP + Coenzyme A + O-Succinylbenzoate => AMP + Diphosphate + O-Succinylbenzoyl-CoA  (cytosol)
   Genes: menE [b2260]

33. 1,4-dihydroxy-2-napthoyl-CoA synthase
   H+ + O-Succinylbenzoyl-CoA => 1,4-dihydroxy-2-napthoyl-CoA + H2O  (cytosol)
   Genes: menB [b2262]

34. 1,4-dihydroxy-2-napthoyl-CoA thioesterase
   1,4-dihydroxy-2-napthoyl-CoA + H2O => Coenzyme A + 1,4-Dihydroxy-2-naphthoate + H+  (cytosol)
   Genes: menI [b1686]

35. 1,4-dihydroxy-2-naphthoate octaprenyltransferase, EC 2.5.1.74
   1,4-Dihydroxy-2-naphthoate + H+ + All-trans-Octaprenyl diphosphate => 2-Demethylmenaquinol 8 + CO2 + Diphosphate  (cytosol)
   Genes: menA [b3930]

36. S-adenosylmethione:2-demthylmenaquinole methyltransferase (menaquinone 8), EC 2.1.1.163
   2-Demethylmenaquinol 8 + S-Adenosyl-L-methionine => S-Adenosyl-L-homocysteine + H+ + Menaquinol 8  (cytosol)
   Genes: ubiE [b3833]

37. 1-deoxy-D-xylulose 5-phosphate synthase, EC 2.2.1.7
   Glyceraldehyde 3-phosphate + H+ + Pyruvate => CO2 + 1-deoxy-D-xylulose 5-phosphate  (cytosol)
   Genes: dxs [b0420]

38. 1-deoxy-D-xylulose reductoisomerase, EC 1.1.1.267
   1-deoxy-D-xylulose 5-phosphate + H+ + Nicotinamide adenine dinucleotide phosphate - reduced => 2-C-methyl-D-erythritol 4-phosphate + Nicotinamide adenine dinucleotide phosphate  (cytosol)
   Genes: dxr [b0173]

39. 2-C-methyl-D-erythritol 4-phosphate cytidylyltransferase, EC 2.7.7.60
   2-C-methyl-D-erythritol 4-phosphate + CTP + H+ => 4-(cytidine 5'-diphospho)-2-C-methyl-D-erythritol + Diphosphate  (cytosol)
   Genes: ispD [b2747]

40. 4-(cytidine 5'-diphospho)-2-C-methyl-D-erythritol kinase, EC 2.7.1.148
   4-(cytidine 5'-diphospho)-2-C-methyl-D-erythritol + ATP => 2-phospho-4-(cytidine 5'-diphospho)-2-C-methyl-D-erythritol + ADP + H+  (cytosol)
   Genes: ispE [b1208]

41. 2-C-methyl-D-erythritol 2,4-cyclodiphosphate synthase, EC 4.6.1.12
   2-phospho-4-(cytidine 5'-diphospho)-2-C-methyl-D-erythritol => 2-C-methyl-D-erythritol 2,4-cyclodiphosphate + CMP  (cytosol)
   Genes: ispF [b2746]

42. 2C-methyl-D-erythritol 2,4 cyclodiphosphate dehydratase
   2-C-methyl-D-erythritol 2,4-cyclodiphosphate + 2 Flavodoxin reduced + H+ => 2 Flavodoxin semi oxidized + 1-hydroxy-2-methyl-2-(E)-butenyl 4-diphosphate + H2O  (cytosol)
   Genes: (ispG [b2515] and fldB [b2895]) or (ispG [b2515] and fldA [b0684])

43. 1-hydroxy-2-methyl-2-(E)-butenyl 4-diphosphate reductase (dmpp), EC 1.17.1.2
   1-hydroxy-2-methyl-2-(E)-butenyl 4-diphosphate + H+ + Nicotinamide adenine dinucleotide - reduced => Dimethylallyl diphosphate + H2O + Nicotinamide adenine dinucleotide  (cytosol)
   Genes: ispH [b0029]

44. Dimethylallyltranstransferase, EC 2.5.1.1
   Dimethylallyl diphosphate + Isopentenyl diphosphate => Geranyl diphosphate + Diphosphate  (cytosol)
   Genes: ispA [b0421]

45. Geranyltranstransferase, EC 2.5.1.10
   Geranyl diphosphate + Isopentenyl diphosphate => Farnesyl diphosphate + Diphosphate  (cytosol)
   Genes: ispA [b0421]

46. Octaprenyl pyrophosphate synthase, EC 2.5.1.90
   Farnesyl diphosphate + 5 Isopentenyl diphosphate => All-trans-Octaprenyl diphosphate + 5 Diphosphate  (cytosol)
   Genes: ispB [b3187]

47. Hydroxybenzoate octaprenyltransferase, EC 2.5.1.39
   4-Hydroxybenzoate + All-trans-Octaprenyl diphosphate => 3-Octaprenyl-4-hydroxybenzoate + Diphosphate  (cytosol)
   Genes: ubiA [b4040]

48. Octaprenyl-hydroxybenzoate decarboxylase, EC 4.1.1.98
   3-Octaprenyl-4-hydroxybenzoate + H+ => 2-Octaprenylphenol + CO2  (cytosol)
   Genes: ubiD [b3843]

49. 2-Octaprenylphenol hydroxylase (anaerobic)
   2-Octaprenylphenol + 2 ATP + 3 H2O + Nicotinamide adenine dinucleotide => 2-Octaprenyl-6-hydroxyphenol + 2 ADP + 3 H+ + Nicotinamide adenine dinucleotide - reduced + 2 Phosphate  (cytosol)

50. 2-octaprenyl-6-hydroxyphenol methylase, EC 2.1.1.222
   2-Octaprenyl-6-hydroxyphenol + S-Adenosyl-L-methionine => 2-Octaprenyl-6-methoxyphenol + S-Adenosyl-L-homocysteine + H+  (cytosol)
   Genes: ubiG [b2232]

51. 2-octaprenyl-6-methoxyphenol hydroxylase (NADPH)
   2-Octaprenyl-6-methoxyphenol + H+ + Nicotinamide adenine dinucleotide phosphate - reduced + O2 => 2-Octaprenyl-6-methoxy-1,4-benzoquinol + H2O + Nicotinamide adenine dinucleotide phosphate  (cytosol)
   Genes: ubiH [b2907]

52. 2-Octaprenyl-6-methoxy-benzoquinol methylase, EC 2.1.1.201
   2-Octaprenyl-6-methoxy-1,4-benzoquinol + S-Adenosyl-L-methionine => 2-Octaprenyl-3-methyl-6-methoxy- 1,4-benzoquinol + S-Adenosyl-L-homocysteine + H+  (cytosol)
   Genes: ubiE [b3833]

53. 2-Octaprenyl-3-methyl-6-methoxy-1,4-benzoquinol hydroxylase (anaerobic)
   2-Octaprenyl-3-methyl-6-methoxy- 1,4-benzoquinol + 2 ATP + 3 H2O + Nicotinamide adenine dinucleotide => 2-Octaprenyl-3-methyl-5-hydroxy-6-methoxy-1,4-benzoquinol + 2 ADP + 3 H+ + Nicotinamide adenine dinucleotide - reduced + 2 Phosphate  (cytosol)

54. 3-Dimethylubiquinonol 3-methyltransferase, EC 2.1.1.64
   2-Octaprenyl-3-methyl-5-hydroxy-6-methoxy-1,4-benzoquinol + S-Adenosyl-L-methionine => S-Adenosyl-L-homocysteine + H+ + Ubiquinol-8  (cytosol)
   Genes: ubiG [b2232]

55. 2-Octaprenyl-3-methyl-6-methoxy-1,4-benzoquinol hydroxylase (NADPHl)
   2-Octaprenyl-3-methyl-6-methoxy- 1,4-benzoquinol + H+ + Nicotinamide adenine dinucleotide phosphate - reduced + O2 => 2-Octaprenyl-3-methyl-5-hydroxy-6-methoxy-1,4-benzoquinol + H2O + Nicotinamide adenine dinucleotide phosphate  (cytosol)
   Genes: ubiF [b0662]

56. 2-Octaprenylphenol hydroxylase (NADPH)
   2-Octaprenylphenol + H+ + Nicotinamide adenine dinucleotide phosphate - reduced + O2 => 2-Octaprenyl-6-hydroxyphenol + H2O + Nicotinamide adenine dinucleotide phosphate  (cytosol)
   Genes: ubiI [b2906]

57. Undecaprenyl diphosphate synthase, EC 2.5.1, 2.5.1.31, 2.5.1.
   Farnesyl diphosphate + 8 Isopentenyl diphosphate => 8 Diphosphate + Undecaprenyl diphosphate  (cytosol)
   Genes: ispU [b0174]

58. Isopentenyl-diphosphate D-isomerase, EC 5.3.3.2
   Isopentenyl diphosphate <=> Dimethylallyl diphosphate  (cytosol)
   Genes: idi [b2889]

59. 1-hydroxy-2-methyl-2-(E)-butenyl 4-diphosphate reductase (ipdp), EC 1.17.1.2
   1-hydroxy-2-methyl-2-(E)-butenyl 4-diphosphate + H+ + Nicotinamide adenine dinucleotide - reduced => H2O + Isopentenyl diphosphate + Nicotinamide adenine dinucleotide  (cytosol)
   Genes: ispH [b0029]

60. Pyridoxine 5'-phosphate synthase
   1-deoxy-D-xylulose 5-phosphate + Nicotinamide adenine dinucleotide + O-Phospho-4-hydroxy-L-threonine => CO2 + 2 H2O + H+ + Nicotinamide adenine dinucleotide - reduced + Pyridoxine 5'-phosphate + Phosphate  (cytosol)
   Genes: pdxJ [b2564] and pdxA [b0052]

61. Pyridoxine 5'-phosphate oxidase (anaerboic
   Nicotinamide adenine dinucleotide + Pyridoxine 5'-phosphate => H+ + Nicotinamide adenine dinucleotide - reduced + Pyridoxal 5'-phosphate  (cytosol)

62. D-alanine transaminase
   D-Alanine + Pyridoxal 5'-phosphate => Pyridoxamine 5'-phosphate + Pyruvate  (cytosol)
   Genes: glyA [b2551] or ltaE [b0870]

63. Hypothetical enyme, EC 3.1.3.74
   H2O + Pyridoxamine 5'-phosphate => Phosphate + Pyridoxamine  (cytosol)

64. Pyridoxamine kinase, EC 2.7.1.35
   ATP + Pyridoxamine => ADP + H+ + Pyridoxamine 5'-phosphate  (cytosol)
   Genes: pdxK [b2418]

65. Pyridoxamine 5'-phosphate oxidase, EC 1.4.3.5
   H2O + O2 + Pyridoxamine 5'-phosphate => Hydrogen peroxide + Ammonium + Pyridoxal 5'-phosphate  (cytosol)
   Genes: pdxH [b1638]

66. Alanine transaminase
   L-Alanine + Pyridoxal 5'-phosphate => Pyridoxamine 5'-phosphate + Pyruvate  (cytosol)
   Genes: ltaE [b0870] or glyA [b2551]

67. Pyridoxal 5-phosphate phosphatase, EC 3.1.3.74
   H2O + Pyridoxal 5'-phosphate => Phosphate + Pyridoxal  (cytosol)
   Genes: cof [b0446] or yigL [b3826] or ybhA [b0766] or umpH [b0675]

68. Pyridoxal kinase, EC 2.7.1.35
   ATP + Pyridoxal => ADP + H+ + Pyridoxal 5'-phosphate  (cytosol)
   Genes: pdxK [b2418] or pdxY [b1636]

69. Pyridoxine 5'-phosphate oxidase, EC 1.4.3.5
   O2 + Pyridoxine 5'-phosphate => Hydrogen peroxide + Pyridoxal 5'-phosphate  (cytosol)
   Genes: pdxH [b1638]

70. Pyridoxine 5-phosphate phosphatase, EC 3.1.3.74
   H2O + Pyridoxine 5'-phosphate => Phosphate + Pyridoxine  (cytosol)
   Genes: ybhA [b0766]

71. Pyridoxine kinase, EC 2.7.1.35
   ATP + Pyridoxine => ADP + H+ + Pyridoxine 5'-phosphate  (cytosol)
   Genes: pdxK [b2418]

72. Thiazole phosphate synthesis
   ATP + Dehydroglycine + 1-deoxy-D-xylulose 5-phosphate + H+ + IscS with bound sulfur + Nicotinamide adenine dinucleotide phosphate - reduced => 4-Methyl-5-(2-phosphoethyl)-thiazole + AMP + CO2 + 2 H2O + IscS sulfur acceptor protein + Nicotinamide adenine dinucleotide phosphate + Diphosphate  (cytosol)
   Genes: thiI [b0423] and thiH [b3990] and iscS [b2530] and thiF [b3992] and thiS [b4407]

73. Thiamine-phosphate diphosphorylase, EC 2.5.1.3
   2-Methyl-4-amino-5-hydroxymethylpyrimidine diphosphate + 4-Methyl-5-(2-phosphoethyl)-thiazole + H+ => Diphosphate + Thiamin monophosphate  (cytosol)
   Genes: thiE [b3993]

74. Thiamine-phosphate kinase, EC 2.7.4.16
   ATP + Thiamin monophosphate => ADP + Thiamine diphosphate  (cytosol)
   Genes: thiL [b0417]

75. Thiamin pyrophosphatase, EC 3.6.1, 3.6.1.-, 3.6.1.15
   H2O + Thiamine diphosphate => H+ + Phosphate + Thiamin monophosphate  (cytosol)
   Genes: nudJ [b1134]

76. ThDP adenylyl transferase, EC 2.7.7
   ADP + H+ + Thiamine diphosphate => Adenosine thiamine triphosphate + Phosphate  (cytosol)

77. ISC Cysteine desulfuration
   L-Cysteine + IscS sulfur acceptor protein => L-Alanine + IscS with bound sulfur  (cytosol)
   Genes: iscS [b2530]

78. 8-amino-7-oxononanoate synthase, EC 2.3.1.47
   L-Alanine + Pimeloyl-[acyl-carrier protein] => 8-Amino-7-oxononanoate + Acyl carrier protein + CO2  (cytosol)
   Genes: bioF [b0776]

79. Adenosylmethionine-8-amino-7-oxononanoate transaminase, EC 2.6.1.62
   8-Amino-7-oxononanoate + S-Adenosyl-L-methionine <=> S-Adenosyl-4-methylthio-2-oxobutanoate + 7,8-Diaminononanoate  (cytosol)
   Genes: bioA [b0774]

80. Dethiobiotin synthase, EC 6.3.3.3
   ATP + CO2 + 7,8-Diaminononanoate => ADP + Dethiobiotin + 3 H+ + Phosphate  (cytosol)
   Genes: bioD [b0778]

81. Biotin synthase
   [2Fe-2S] iron-sulfur cluster + S-Adenosyl-L-methionine + Dethiobiotin => [2Fe-1S] desulfurated iron-sulfur cluster + Biotin + 5'-Deoxyadenosine + H+ + L-Methionine  (cytosol)
   Genes: bioB [b0775]

82. ISC [2Fe-2S] regeneration
   [2Fe-1S] desulfurated iron-sulfur cluster + IscS with bound sulfur + IscU scaffold protein => 4 H+ + IscS sulfur acceptor protein + IscU with bound [2Fe-2S] cluster  (cytosol)
   Genes: iscU [b2529] and iscS [b2530]

83. ISC [2Fe-2S] Synthesis II
   Flavin adenine dinucleotide reduced + 2 Fe2+ + 2 IscS with bound sulfur + IscU with bound [2Fe-2S] cluster => Flavin adenine dinucleotide oxidized + 6 H+ + 2 IscS sulfur acceptor protein + IscU with two bound [2Fe-2S] clusters  (cytosol)
   Genes: iscS [b2530] and iscU [b2529]

84. ISC [4Fe-4S] Reduction
   Flavin adenine dinucleotide reduced + 2 H+ + IscU with two bound [2Fe-2S] clusters => Flavin adenine dinucleotide oxidized + IscU with bound [4Fe-4S] cluster  (cytosol)
   Genes: iscU [b2529]

85. ISC [4Fe-4S] Transfer
   4 H+ + IscU with bound [4Fe-4S] cluster => [4Fe-4S] iron-sulfur cluster + IscU scaffold protein  (cytosol)
   Genes: iscU [b2529] and iscA [b2528]

86. Iron-sulfur cluster damage (peroxide, spontaneous)
   2 [4Fe-4S] iron-sulfur cluster + Hydrogen peroxide + 2 H+ => 2 [3Fe-4S] damaged iron-sulfur cluster + 2 Fe3+ + 2 H2O  (cytosol)
   Genes: none (spontaneous)

87. Iron-sulfur cluster repair
   [3Fe-4S] damaged iron-sulfur cluster + Fe2+ => [4Fe-4S] iron-sulfur cluster  (cytosol)
   Genes: ytfE [b4209]

88. Iron-sulfur cluster damage (nitrous oxide, spontaneous)
   2 [4Fe-4S] iron-sulfur cluster + 2 H+ + 2 Nitric oxide => 2 [3Fe-4S] damaged iron-sulfur cluster + 2 Fe3+ + H2O + Nitrous oxide  (cytosol)
   Genes: none (spontaneous)

89. Fe(III) reduction
   Flavin adenine dinucleotide reduced + 2 Fe3+ => Flavin adenine dinucleotide oxidized + 2 Fe2+ + 2 H+  (cytosol)
   Genes: fre [b3844]

90. ISC [2Fe-2S] Synthesis
   Flavin adenine dinucleotide reduced + 2 Fe2+ + 2 IscS with bound sulfur + IscU scaffold protein => Flavin adenine dinucleotide oxidized + 6 H+ + 2 IscS sulfur acceptor protein + IscU with bound [2Fe-2S] cluster  (cytosol)
   Genes: iscS [b2530] and iscU [b2529]

91. ISC [2Fe-2S] Transfer
   4 H+ + IscU with bound [2Fe-2S] cluster => [2Fe-2S] iron-sulfur cluster + IscU scaffold protein  (cytosol)
   Genes: iscU [b2529] and iscA [b2528]

92. SUF [2Fe-2S] Synthesis
   ATP + Flavin adenine dinucleotide reduced + 2 Fe2+ + H2O + SufBCD scaffold complex + 2 SufSE with bound sulfur => ADP + Flavin adenine dinucleotide oxidized + 7 H+ + Phosphate + SufBCD with bound [2Fe-2S] cluster + 2 SufSE sulfur acceptor complex  (cytosol)
   Genes: sufS [b1680] and sufB [b1683] and sufD [b1681] and sufC [b1682] and sufE [b1679]

93. SUF [2Fe-2S] Synthesis II
   ATP + Flavin adenine dinucleotide reduced + 2 Fe2+ + H2O + SufBCD with bound [2Fe-2S] cluster + 2 SufSE with bound sulfur => ADP + Flavin adenine dinucleotide oxidized + 7 H+ + Phosphate + SufBCD with two bound [2Fe-2S] clusters + 2 SufSE sulfur acceptor complex  (cytosol)
   Genes: sufS [b1680] and sufB [b1683] and sufD [b1681] and sufC [b1682] and sufE [b1679]

94. SUF [4Fe-4S] Reduction
   Flavin adenine dinucleotide reduced + 2 H+ + SufBCD with two bound [2Fe-2S] clusters => Flavin adenine dinucleotide oxidized + SufBCD with bound [4Fe-4S] cluster  (cytosol)
   Genes: sufC [b1682] and sufD [b1681] and sufB [b1683]

95. SUF [4Fe-4S] Transfer
   4 H+ + SufBCD with bound [4Fe-4S] cluster => [4Fe-4S] iron-sulfur cluster + SufBCD scaffold complex  (cytosol)
   Genes: sufC [b1682] and sufD [b1681] and sufA [b1684] and sufB [b1683]

96. Lipoate synthase
   [4Fe-4S] iron-sulfur cluster + 2 S-Adenosyl-L-methionine + H+ + Nicotinamide adenine dinucleotide + Octanoate (protein bound) => [2Fe-2S] iron-sulfur cluster + 2 5'-Deoxyadenosine + 2 Fe2+ + Lipoate (protein bound) + 2 L-Methionine + Nicotinamide adenine dinucleotide - reduced  (cytosol)
   Genes: lipA [b0628]

97. SUF [2Fe-2S] regeneration
   [2Fe-1S] desulfurated iron-sulfur cluster + ATP + H2O + SufBCD scaffold complex + SufSE with bound sulfur => ADP + 5 H+ + Phosphate + SufBCD with bound [2Fe-2S] cluster + SufSE sulfur acceptor complex  (cytosol)
   Genes: sufS [b1680] and sufE [b1679] and sufC [b1682] and sufD [b1681] and sufB [b1683]

98. SUF [2Fe-2S] Transfer
   4 H+ + SufBCD with bound [2Fe-2S] cluster => [2Fe-2S] iron-sulfur cluster + SufBCD scaffold complex  (cytosol)
   Genes: sufC [b1682] and sufD [b1681] and sufA [b1684] and sufB [b1683]

99. SUF Cysteine desulfuration
   L-Cysteine + SufSE sulfur acceptor complex => L-Alanine + SufSE with bound sulfur  (cytosol)
   Genes: sufS [b1680] and sufE [b1679]

100. MoaD sulfuration (nadh, assumed)
   IscS with bound sulfur + MoaD Protein with bound AMP + Nicotinamide adenine dinucleotide - reduced => AMP + IscS sulfur acceptor protein + MoaD Protein with thiocarboxylate + Nicotinamide adenine dinucleotide  (cytosol)
   Genes: moaD [b0784] and iscS [b2530]

101. Molybdopterin synthase
   Cyclic pyranopterin monophosphate + Copper + 2 MoaD Protein with thiocarboxylate => 5 H+ + 2 MoaD Protein with carboxylate + Molybdopterin  (cytosol)
   Genes: moaE [b0785] and moaD [b0784]

102. Molybdopterin synthase sulfurylase
   ATP + H+ + MoaD Protein with carboxylate => MoaD Protein with bound AMP + Diphosphate  (cytosol)
   Genes: moeB [b0826]

103. Molybdopterin adenylyltransferase, EC 2.7.7.75
   ATP + H+ + Molybdopterin => Adenylated molybdopterin + Diphosphate  (cytosol)
   Genes: mog [b0009]

104. Bis-molybdenum cofactor synthase
   Molybdenum cofactor + Adenylated molybdopterin => AMP + Bis-molybdenum cofactor + Copper  (cytosol)
   Genes: moeA [b0827]

105. Bis-molybdopterin guanine dinucleotide synthase (single GDP)
   Bis-molybdenum cofactor + GTP + H+ => Bis-molybdopterin mono-guanine dinucleotide + Diphosphate  (cytosol)
   Genes: mobA [b3857] or (mobA [b3857] and mobB [b3856])

106. Bis-molybdopterin guanine dinucleotide synthase
   Bis-molybdopterin mono-guanine dinucleotide + GTP + H+ => Bis-molybdopterin guanine dinucleotide + Diphosphate  (cytosol)
   Genes: (mobA [b3857] and mobB [b3856]) or mobA [b3857]

Subsystem: Cofactor and Prosthetic Group Biosynthesis